One subsystem of Path2Models BMID000000141461, a genome-scale metabolic model of Desulfovibrio africanus str. Walvis Bay: 4 reactions and 2 genes.
The model assigns no subsystems; reactions are grouped by the KEGG pathway of their KEGG reaction, so a group may be only a fragment of its pathway. Arrows are two-way because the pipeline did not curate directions.

1. protein N6-(octanoyl)lysine:sulfur sulfurtransferase, EC 2.8.1.8
   2 5'-deoxyadenosine + 2 L-methionine zwitterion + a [lipoyl-carrier protein] N6-lipoyl-L-lysine ⇌ 2 S-adenosyl-L-methionine + Protein N6-(octanoyl)lysine + 2 a sulfur acceptor  (intracellular)
   Genes: Desaf_2112

2. octanoyl-[acp]:protein N6-octanoyltransferase, EC 2.3.1.181
   apoprotein + octanoyl-[acyl-carrier protein] ⇌ Protein N6-(octanoyl)lysine + holo-[acyl-carrier protein]  (intracellular)
   Genes: Desaf_2111

3. lipoyl-[acp]:protein N6-lipoyltransferase, EC 2.3.1.181
   holo-[acyl-carrier protein] + a [lipoyl-carrier protein] N6-lipoyl-L-lysine ⇌ Lipoyl-[acp] + apoprotein  (intracellular)
   Genes: Desaf_2111

4. octanoyl-[acp]:sulfur sulfurtransferase, EC 2.8.1.8
   2 5'-deoxyadenosine + 2 L-methionine zwitterion + Lipoyl-[acp] ⇌ 2 S-adenosyl-L-methionine + 2 a sulfur acceptor + octanoyl-[acyl-carrier protein]  (intracellular)
   Genes: Desaf_2112

Subsystem: Lipoic acid metabolism